Transport in Terriglobus saanensis SP1PR4
Subsystem of KBase model GCF_000179915.2, a genome-scale metabolic model of Terriglobus saanensis SP1PR4. It holds 58 reactions and 37 genes.
The model file names no subsystems; reactions are grouped by the subsystem or pathway that their identifiers have in BiGG, VMH, KEGG or MetaCyc, so a group may be only a fragment of its pathway.

- H+ [extracellular space] + Adenosine [extracellular space] ⇌ H+ [cytosol] + Adenosine [cytosol]. ADNt2r, encoded by ACIPR4_RS02380.
- H2O [cytosol] + ATP [cytosol] + L-alanylglycine [extracellular space] → ADP [cytosol] + Phosphate [cytosol] + H+ [cytosol] + L-alanylglycine [cytosol]. oligopeptide-transporting ATPase (EC 3.6.3.23, 3.A.1.5.-), encoded by ACIPR4_RS16550 or ACIPR4_RS17440 or ACIPR4_RS13940 or ACIPR4_RS05510.
- H+ [extracellular space] + Deoxyuridine [extracellular space] ⇌ H+ [cytosol] + Deoxyuridine [cytosol]. deoxyuridine transport in via proton symport, encoded by ACIPR4_RS02380.
- H2O [cytosol] + ATP [cytosol] + ala-L-Thr-L [extracellular space] → ADP [cytosol] + Phosphate [cytosol] + H+ [cytosol] + ala-L-Thr-L [cytosol]. Dipeptide transport via ABC system (ala-thr) (EC 3.A.1.5.-), encoded by ACIPR4_RS16550 or ACIPR4_RS17440 or ACIPR4_RS13940 or ACIPR4_RS05510.
- PPi [cytosol] + H+ [cytosol] → PPi [extracellular space] + H+ [extracellular space]. phosphate ABC transporter permease protein, encoded by ACIPR4_RS10995 and ACIPR4_RS12545.
- H2O [cytosol] + ATP [cytosol] + ala-L-glu-L [extracellular space] → ADP [cytosol] + Phosphate [cytosol] + H+ [cytosol] + ala-L-glu-L [cytosol]. Dipeptide transport via ABC system (ala-glu) (EC 3.A.1.5.-), encoded by ACIPR4_RS16550 or ACIPR4_RS17440 or ACIPR4_RS13940 or ACIPR4_RS05510.
- H+ [extracellular space] + Inosine [extracellular space] ⇌ H+ [cytosol] + Inosine [cytosol]. INSt2r, encoded by ACIPR4_RS02380.
- H+ [extracellular space] + Cytidine [extracellular space] ⇌ H+ [cytosol] + Cytidine [cytosol]. Transport of cytidine, extracellular, encoded by ACIPR4_RS02380.
- H+ [extracellular space] + Thymidine [extracellular space] ⇌ H+ [cytosol] + Thymidine [cytosol]. Transport of thymidine, extracellular, encoded by ACIPR4_RS02380.
- H2O [cytosol] + ATP [cytosol] + Cys-Gly [extracellular space] → ADP [cytosol] + Phosphate [cytosol] + H+ [cytosol] + Cys-Gly [cytosol]. oligopeptide-transporting ATPase (EC 3.6.3.23, 3.A.1.5.-), encoded by ACIPR4_RS16550 or ACIPR4_RS17440 or ACIPR4_RS13940 or ACIPR4_RS05510.
- NH3 [extracellular space] ⇌ NH3 [cytosol]. Ammonia transport via diffusion, encoded by ACIPR4_RS04945.
- H2O [cytosol] + ATP [cytosol] + Gly-Met [extracellular space] → ADP [cytosol] + Phosphate [cytosol] + H+ [cytosol] + Gly-Met [cytosol]. oligopeptide-transporting ATPase (EC 3.6.3.23, 3.A.1.5.-), encoded by ACIPR4_RS16550 or ACIPR4_RS17440 or ACIPR4_RS13940 or ACIPR4_RS05510.
- 0.5 O2 [cytosol] + 2.5 H+ [cytosol] + Ubiquinol-8 [cytosol] → H2O [cytosol] + 2.5 H+ [extracellular space] + Ubiquinone-8 [cytosol]. cytochrome oxidase bo3 (ubiquinol-8: 2.5 protons), encoded by ACIPR4_RS05045 or (ACIPR4_RS08650 and ACIPR4_RS08645).
- H+ [extracellular space] + Deoxyadenosine [extracellular space] ⇌ H+ [cytosol] + Deoxyadenosine [cytosol]. Transport of deoxyadenosine, extracellular, encoded by ACIPR4_RS02380.
- H2O [cytosol] + ATP [cytosol] + Choline sulfate [extracellular space] → ADP [cytosol] + Phosphate [cytosol] + H+ [cytosol] + Choline sulfate [cytosol]. Choline ABC transport, encoded by ACIPR4_RS06775.
- H2O [cytosol] + ATP [cytosol] + ala-L-asp-L [extracellular space] → ADP [cytosol] + Phosphate [cytosol] + H+ [cytosol] + ala-L-asp-L [cytosol]. oligopeptide-transporting ATPase (EC 3.6.3.23, 3.A.1.5.-), encoded by ACIPR4_RS16550 or ACIPR4_RS17440 or ACIPR4_RS13940 or ACIPR4_RS05510.
- H+ [extracellular space] + Deoxycytidine [extracellular space] ⇌ H+ [cytosol] + Deoxycytidine [cytosol]. Transport of deoxycytidine, extracellular, encoded by ACIPR4_RS02380.
- H2O [cytosol] + ATP [cytosol] + Gly-Phe [extracellular space] → ADP [cytosol] + Phosphate [cytosol] + H+ [cytosol] + Gly-Phe [cytosol]. Gly-Phe ABC transporters (EC 3.A.1.5.-), encoded by ACIPR4_RS16550 or ACIPR4_RS17440 or ACIPR4_RS13940 or ACIPR4_RS05510.
- H2O [cytosol] + ATP [cytosol] + Gly-Cys [extracellular space] → ADP [cytosol] + Phosphate [cytosol] + H+ [cytosol] + Gly-Cys [cytosol]. Gly-Cys ABC transporters (EC 3.A.1.5.-), encoded by ACIPR4_RS16550 or ACIPR4_RS17440 or ACIPR4_RS13940 or ACIPR4_RS05510.
- H+ [extracellular space] + Deoxyguanosine [extracellular space] ⇌ H+ [cytosol] + Deoxyguanosine [cytosol]. deoxyguanosine transport in via proton symport, encoded by ACIPR4_RS02380.
- H2O [cytosol] + ATP [cytosol] + Gly-Gln [extracellular space] → ADP [cytosol] + Phosphate [cytosol] + H+ [cytosol] + Gly-Gln [cytosol]. oligopeptide-transporting ATPase (EC 3.6.3.23, 3.A.1.5.-), encoded by ACIPR4_RS16550 or ACIPR4_RS17440 or ACIPR4_RS13940 or ACIPR4_RS05510.
- H+ [extracellular space] + Allantoin [extracellular space] ⇌ H+ [cytosol] + Allantoin [cytosol]. allantoin transport in via proton symport, encoded by ACIPR4_RS12000.
- H+ [extracellular space] + Deoxyinosine [extracellular space] ⇌ H+ [cytosol] + Deoxyinosine [cytosol]. deoxyinosine transport in via proton symport, encoded by ACIPR4_RS02380.
- H+ [extracellular space] + Cytosine [extracellular space] ⇌ H+ [cytosol] + Cytosine [cytosol]. cytosine transport in via proton symport, encoded by ACIPR4_RS12000.
- H+ [extracellular space] + D-Galactonate [extracellular space] ⇌ H+ [cytosol] + D-Galactonate [cytosol]. D-galactonate transport via proton symport, reversible, encoded by ACIPR4_RS05285 and ACIPR4_RS21095.
- H+ [extracellular space] + Thiamin [extracellular space] ⇌ H+ [cytosol] + Thiamin [cytosol]. Thiamine transporter, encoded by ACIPR4_RS12000.
- Arsenate [cytosol] → Arsenate [extracellular space]. Arsenate transporter, encoded by ACIPR4_RS14240.
- Phosphate [cytosol] + H+ [cytosol] → Phosphate [extracellular space] + H+ [extracellular space]. Inorganic phosphate transporter (EC 2.A.20.-.-), encoded by ACIPR4_RS10995 and ACIPR4_RS12545.
- Zn2+ [cytosol] + H+ [extracellular space] + K+ [extracellular space] ⇌ Zn2+ [extracellular space] + H+ [cytosol] + K+ [cytosol]. ZN2t4, encoded by ACIPR4_RS19805.
- H2O [cytosol] + ATP [cytosol] + Gly-Tyr [extracellular space] → ADP [cytosol] + Phosphate [cytosol] + H+ [cytosol] + Gly-Tyr [cytosol]. Gly-Try ABC transporters (EC 3.A.1.5.-), encoded by ACIPR4_RS16550 or ACIPR4_RS17440 or ACIPR4_RS13940 or ACIPR4_RS05510.
- H+ [cytosol] + Na+ [extracellular space] ⇌ H+ [extracellular space] + Na+ [cytosol]. Proton sodium antiport, encoded by ACIPR4_RS14820 or ACIPR4_RS14820.
- Co2+ [cytosol] ⇌ Co2+ [extracellular space]. cobalt transport in/out via permease (no H+), encoded by ACIPR4_RS13435.
- H+ [extracellular space] + Guanosine [extracellular space] ⇌ H+ [cytosol] + Guanosine [cytosol]. Guanosine ion-coupled transport, encoded by ACIPR4_RS02380.
- Cl- [cytosol] ⇌ Cl- [extracellular space]. chlorideion transport out via diffusion, encoded by ACIPR4_RS08870 and ACIPR4_RS04040.
- H2O [cytosol] + ATP [cytosol] + Ala-Leu [extracellular space] → ADP [cytosol] + Phosphate [cytosol] + H+ [cytosol] + Ala-Leu [cytosol]. oligopeptide-transporting ATPase (EC 3.6.3.23, 3.A.1.5.-), encoded by ACIPR4_RS16550 or ACIPR4_RS17440 or ACIPR4_RS13940 or ACIPR4_RS05510.
- H+ [extracellular space] + K+ [extracellular space] + Cd2+ [cytosol] ⇌ H+ [cytosol] + K+ [cytosol] + Cd2+ [extracellular space]. cadminum transport out via antiport, encoded by ACIPR4_RS19805.
- H+ [extracellular space] + Aminoethanol [extracellular space] ⇌ H+ [cytosol] + Aminoethanol [cytosol]. ethanolamine transport in/out via proton symport (EC 2.A.3.5.-), encoded by ACIPR4_RS00865.
- H2O [cytosol] + ATP [cytosol] + gly-asp-L [extracellular space] → ADP [cytosol] + Phosphate [cytosol] + H+ [cytosol] + gly-asp-L [cytosol]. oligopeptide-transporting ATPase (EC 3.6.3.23), encoded by ACIPR4_RS16550 or ACIPR4_RS17440 or ACIPR4_RS13940 or ACIPR4_RS05510.
- H+ [extracellular space] + Nitrate [extracellular space] ⇌ H+ [cytosol] + Nitrate [cytosol]. nitrate transport in via proton symport, encoded by ACIPR4_RS13965.
- H+ [extracellular space] + HYXN [extracellular space] ⇌ H+ [cytosol] + HYXN [cytosol]. Hypoxanthine ion-coupled transport, encoded by ACIPR4_RS12695.
- H2O [cytosol] + ATP [cytosol] + gly-pro-L [extracellular space] → ADP [cytosol] + Phosphate [cytosol] + H+ [cytosol] + gly-pro-L [cytosol]. Dipeptide transport via ABC system (gly-pro-L) (EC 3.A.1.5.-), encoded by ACIPR4_RS16550 or ACIPR4_RS17440 or ACIPR4_RS13940 or ACIPR4_RS05510.
- 0.5 O2 [cytosol] + 6 H+ [cytosol] + 2 Cytochrome c2+ [cytosol] ⇌ H2O [cytosol] + 4 H+ [extracellular space] + 2 Cytochrome c3+ [cytosol]. cytochrome-c oxidase (H+/e- = 2) (EC 1.9.3.1), encoded by ACIPR4_RS08630 and ACIPR4_RS09845 and ACIPR4_RS20160 and ACIPR4_RS06915 and ACIPR4_RS08620 and ACIPR4_RS20170 and ACIPR4_RS20165 and ACIPR4_RS03785 and ACIPR4_RS09850 and ACIPR4_RS08625.
- H2O [cytosol] + ATP [cytosol] + Gly-Leu [extracellular space] → ADP [cytosol] + Phosphate [cytosol] + H+ [cytosol] + Gly-Leu [cytosol]. Gly-Leu ABC transporters (EC 3.A.1.5.-), encoded by ACIPR4_RS16550 or ACIPR4_RS17440 or ACIPR4_RS13940 or ACIPR4_RS05510.
- H2O [cytosol] + ATP [cytosol] + BIOT [extracellular space] → ADP [cytosol] + Phosphate [cytosol] + H+ [cytosol] + BIOT [cytosol]. Biotin ABC transporter, encoded by ACIPR4_RS12620 and ACIPR4_RS10080.
- O2 [extracellular space] ⇌ O2 [cytosol]. O2 transport via diffusion, no gene assigned.
- H2O [cytosol] + ATP [cytosol] + gly-glu-L [extracellular space] → ADP [cytosol] + Phosphate [cytosol] + H+ [cytosol] + gly-glu-L [cytosol]. Dipeptide transport via ABC system (gly-glu), encoded by ACIPR4_RS16550 or ACIPR4_RS17440 or ACIPR4_RS13940 or ACIPR4_RS05510.
- H2O [cytosol] + ATP [cytosol] + Ala-Gln [extracellular space] → ADP [cytosol] + Phosphate [cytosol] + H+ [cytosol] + Ala-Gln [cytosol]. oligopeptide-transporting ATPase (EC 3.6.3.23, 3.A.1.5.-), encoded by ACIPR4_RS16550 or ACIPR4_RS17440 or ACIPR4_RS13940 or ACIPR4_RS05510.
- H+ [extracellular space] + Uracil [extracellular space] ⇌ H+ [cytosol] + Uracil [cytosol]. Uracil permease (EC 2.A.40.-.-), encoded by ACIPR4_RS12000.
- H2O [cytosol] + ATP [cytosol] + met-L-ala-L [extracellular space] → ADP [cytosol] + Phosphate [cytosol] + H+ [cytosol] + met-L-ala-L [cytosol]. Dipeptide transport via ABC system (met-ala) (EC 3.A.1.5.-), encoded by ACIPR4_RS16550 or ACIPR4_RS17440 or ACIPR4_RS13940 or ACIPR4_RS05510.
- H2O [cytosol] + ATP [cytosol] + gly-asn-L [extracellular space] → ADP [cytosol] + Phosphate [cytosol] + H+ [cytosol] + gly-asn-L [cytosol]. Dipeptide transport via ABC system (gly-asn) (EC 3.A.1.5.-), encoded by ACIPR4_RS16550 or ACIPR4_RS17440 or ACIPR4_RS13940 or ACIPR4_RS05510.
- H2O [cytosol] + ATP [cytosol] + Ala-His [extracellular space] → ADP [cytosol] + Phosphate [cytosol] + H+ [cytosol] + Ala-His [cytosol]. oligopeptide-transporting ATPase (EC 3.6.3.23, 3.A.1.5.-), encoded by ACIPR4_RS16550 or ACIPR4_RS17440 or ACIPR4_RS13940 or ACIPR4_RS05510.
- CO2 [extracellular space] ⇌ CO2 [cytosol]. CO2 transporter via diffusion, no gene assigned.
- H2O [cytosol] + ATP [cytosol] + Cu2+ [extracellular space] → ADP [cytosol] + Phosphate [cytosol] + Cu2+ [cytosol] + H+ [cytosol]. Copper transport via ABC system, no gene assigned.
- Sulfate [extracellular space] + H+ [extracellular space] → Sulfate [cytosol] + H+ [cytosol]. sulfate transport in via proton symport (EC 2.A.53.-.-), no gene assigned.
- H2O [cytosol] + ATP [cytosol] + Mg [extracellular space] → ADP [cytosol] + Phosphate [cytosol] + H+ [cytosol] + Mg [cytosol]. Mg2+-importing ATPase (EC 3.6.3.2, 7.2.2.m), no gene assigned.
- Mg [cytosol] ⇌ Mg [extracellular space]. magnesium transport in/out via permease (no H+) (EC 1.A.35.-.-), encoded by ACIPR4_RS13435.
- L-Proline [cytosol] ⇌ L-Proline [extracellular space]. EX_pro_L_e, encoded by ACIPR4_RS17700.
- H+ [extracellular space] + L-Proline [extracellular space] ⇌ H+ [cytosol] + L-Proline [cytosol]. L-proline transport in via proton symport, encoded by ACIPR4_RS17700.

Genes: ACIPR4_RS02380, ACIPR4_RS16550, ACIPR4_RS17440, ACIPR4_RS13940, ACIPR4_RS05510, ACIPR4_RS10995, ACIPR4_RS12545, ACIPR4_RS04945, ACIPR4_RS05045, ACIPR4_RS08650, ACIPR4_RS08645, ACIPR4_RS06775, ACIPR4_RS12000, ACIPR4_RS05285, ACIPR4_RS21095, ACIPR4_RS14240, ACIPR4_RS19805, ACIPR4_RS17700, ACIPR4_RS14820, ACIPR4_RS13435, ACIPR4_RS08870, ACIPR4_RS04040, ACIPR4_RS00865, ACIPR4_RS13965, ACIPR4_RS12695, ACIPR4_RS08630, ACIPR4_RS09845, ACIPR4_RS20160, ACIPR4_RS06915, ACIPR4_RS08620, ACIPR4_RS20170, ACIPR4_RS20165, ACIPR4_RS03785, ACIPR4_RS09850, ACIPR4_RS08625, ACIPR4_RS12620, ACIPR4_RS10080